peptidoglycan maturation (meso-diaminopimelate containing) in an organism or community that the file does not name
Subsystem of SRR22360822_bin.19 (ParkinsonLab/Chicken_microbiome), a genome-scale metabolic model of an organism or community that the file does not name. It holds 5 reactions and 3 genes.

- H2O + two linked disacharide pentapeptide murein units (uncrosslinked, middle of chain) <=> D-Alanine + two linked disacharide pentapeptide and tetrapeptide murein units (uncrosslinked, middle of chain) in the cytosol. murein D,D-carboxypeptidase (murein5p5p) (periplasm) (EC 3.4.16.4), encoded by k141_101291_1978_644 or k141_149549_3186_5336 or k141_77874_2_2092.
- D-Alanine + two disacharide linked murein units, tetrapeptide corsslinked tetrapeptide (A2pm->D-ala) (middle of chain) => H2O + two disacharide linked murein units, pentapeptide crosslinked tetrapeptide (A2pm->D-ala) (middle of chain) in the cytosol. murein D,D-carboxypeptidase (murein5px4p) (periplasm) (EC 3.4.16.4), encoded by k141_101291_1978_644 or k141_149549_3186_5336 or k141_77874_2_2092.
- D-Alanine + three disacharide linked murein units (tetrapeptide crosslinked tetrapeptide (A2pm->D-ala) & tetrapeptide corsslinked tetrapeptide (A2pm->D-ala)) (middle of chain) => H2O + three disacharide linked murein units (pentapeptide crosslinked tetrapeptide (A2pm->D-ala) tetrapeptide corsslinked tetrapeptide (A2pm->D-ala)) (middle of chain) in the cytosol. murein D,D-carboxypeptidase (murein5px4px4p) (periplasm) (EC 3.4.16.4), encoded by k141_101291_1978_644 or k141_149549_3186_5336 or k141_77874_2_2092.
- H2O + two linked disacharide pentapeptide and tetrapeptide murein units (uncrosslinked, middle of chain) <=> D-Alanine + two linked disacharide tetrapeptide murein units (uncrosslinked, middle of chain) in the cytosol. murein D,D-carboxypeptidase (murein5p4p) (periplasm) (EC 3.4.16.4), encoded by k141_101291_1978_644 or k141_149549_3186_5336 or k141_77874_2_2092.
- H2O + two linked disacharide pentapeptide and tripeptide murein units (uncrosslinked, middle of chain) <=> D-Alanine + two linked disacharide tetrapeptide and tripeptide murein units (uncrosslinked, middle of chain) in the cytosol. murein D,D-carboxypeptidase (murein5p3p) (periplasm) (EC 3.4.16.4), encoded by k141_101291_1978_644 or k141_149549_3186_5336 or k141_77874_2_2092.

Genes: k141_101291_1978_644, k141_149549_3186_5336, k141_77874_2_2092